Limonene and pinene degradation in Legionella steelei
Subsystem of 947033.5 (emmamglass/ProbioticsAndWomensHealth), a genome-scale metabolic model of Legionella steelei. It holds 5 reactions and 11 genes.
The model file names no subsystems; reactions are grouped by the subsystem or pathway that their identifiers have in BiGG, VMH, KEGG or MetaCyc, so a group may be only a fragment of its pathway.
The model names genes by KEGG entries, such as cyy:CPC19_07720. These are probably homologs, not this organism's own genes.

- (4S,7R)-4-Isopropenyl-7-methyl-2-oxo-oxepanone + H2O -> (3S)-6-Hydroxy-3-isopropenyl-heptanoate + H+ in the cytosol. 4-isopropenyl-7-methyloxepan-2-one lactonohydrolase (EC 3.1.1.83), encoded by cyy:CPC19_07720 or lmoi:VV02_08280 or lmoi:VV02_16325 or gpb:HDN1F_36690.
- cis-2-Methyl-5-isopropylhexa-2,5-dienoyl-CoA + H2O <-> 3-Hydroxy-2,6-dimethyl-5-methylene-heptanoyl-CoA in the cytosol. cis-2-Methyl-5-isopropylhexa-2,5-dienoyl-CoA hydro-lyase (EC 4.2.1.17), encoded by lcj:NCTC11976_01695 or lcj:NCTC11976_02136.
- trans-2-Methyl-5-isopropylhexa-2,5-dienoyl-CoA + H2O <-> 3-Hydroxy-2,6-dimethyl-5-methylene-heptanoyl-CoA in the cytosol. trans-2-Methyl-5-isopropylhexa-2,5-dienoyl-CoA hydro-lyase (EC 4.2.1.17), encoded by lcj:NCTC11976_01695 or lcj:NCTC11976_02136.
- Perillyl alcohol + NAD <-> Perillaldehyde + NADH + H+ in the cytosol. Perillyl-alcohol:NAD+ oxidoreductase (EC 1.1.1.144), encoded by ag:AAC25032.
- Perillaldehyde + H2O + NAD <-> Perillic acid + NADH + 2 H+ in the cytosol. Aldehyde:NAD+ oxidoreductase (EC 1.2.1.3), encoded by sld:T261_0279 or lcj:NCTC11976_03022 or lcj:NCTC11976_02015 or six:BSY16_73.

Genes: cyy:CPC19_07720, lmoi:VV02_08280, lmoi:VV02_16325, gpb:HDN1F_36690, lcj:NCTC11976_01695, lcj:NCTC11976_02136, sld:T261_0279, lcj:NCTC11976_03022, lcj:NCTC11976_02015, six:BSY16_73, ag:AAC25032